TRANSPORT, PEROXISOMAL in an organism or community that the file does not name
Subsystem of reduced_model_S15 (LewisLabUCSD/iCHO3K), a genome-scale metabolic model of an organism or community that the file does not name. It holds 68 reactions and 28 genes.

reaction | equation | compartment | EC | gene rule | PMID
Transport of 3-Hydroxy-Adipate, Peroxisomal | 3-Hydroxy-Adipate [peroxisome] -> 3-Hydroxy-Adipate [cytosol] | several | - | - | -
acetoacetate intracellular transport unknown mechanism | acetoacetate [cytosol] <-> acetoacetate [peroxisome] | several | - | - | -
acetaldehyde peroxisomal diffusion | acetaldehyde [peroxisome] <-> acetaldehyde [cytosol] | several | - | - | -
intracellular transport (peroxisome) | Dihydroxyacetone phosphate acyl ester [cytosol] <-> Dihydroxyacetone phosphate acyl ester [peroxisome] | several | - | - | -
ADP transporter, peroxisomal | adp c10h12n5o10p2 [cytosol] <-> adp c10h12n5o10p2 [peroxisome] | several | - | Slc25a17 | -
AKG transporter, peroxisome | 2-oxoglutarate [cytosol] <-> 2-oxoglutarate [peroxisome] | several | - | - | -
Active transport | 2-oxoglutarate [cytosol] + isocitrate [peroxisome] <-> isocitrate [cytosol] + 2-oxoglutarate [peroxisome] | several | - | - | -
Oxoglutarate/isocitrate carrier, mitochondrial | 2-oxoglutarate [cytosol] + isocitrate [mitochondrion] <-> 2-oxoglutarate [mitochondrion] + isocitrate [cytosol] | several | - | Slc25a1 | -
AMP transporter, peroxisome | amp c10h12n5o7p [cytosol] <-> amp c10h12n5o7p [peroxisome] | several | - | Slc25a17 | -
fatty acid intracellular transport | atp c10h12n5o13p3 [cytosol] + h2o [cytosol] + arachidyl coenzyme a [cytosol] -> H+ [cytosol] + phosphate [cytosol] + adp c10h12n5o10p2 [cytosol] + arachidyl coenzyme a [peroxisome] | several | - | Slc27a1 or Slc27a4 or Cd36 | -
fatty acid intracellular transport | c20:4-coa [cytosol] <-> c20:4-coa [peroxisome] | several | - | Abcd1 | -
D-aspartate transport, peroxisomal | d-aspartate(1-) [peroxisome] <-> d-aspartate(1-) [cytosol] | several | - | - | -
coenzyme A transport, peroxisomal | CoA [cytosol] <-> CoA [peroxisome] | several | - | Slc25a17 | -
fatty acid intracellular transport | atp c10h12n5o13p3 [cytosol] + h2o [cytosol] + dihomo-gamma-linolenyl coenzyme a [cytosol] <-> H+ [cytosol] + phosphate [cytosol] + adp c10h12n5o10p2 [cytosol] + dihomo-gamma-linolenyl coenzyme a [peroxisome] | several | - | - | -
EDRxns038 | (5z,9e,14z)-(8xi,11r,12s)-11,12-epoxy-8-hydroxyicosa-5,9,14-trienoate [peroxisome] <-> (5z,9e,14z)-(8xi,11r,12s)-11,12-epoxy-8-hydroxyicosa-5,9,14-trienoate [extracellular space] | several | - | Slc27a1 | -
fatty acid intracellular transport | atp c10h12n5o13p3 [cytosol] + h2o [cytosol] + eicosatetranoyl coenzyme a [cytosol] -> H+ [cytosol] + phosphate [cytosol] + adp c10h12n5o10p2 [cytosol] + eicosatetranoyl-coa; (8z,11z,14z,17z)-eicosatetraenoyl-coa [peroxisome] | several | - | Abcd1 and Abcd2 | -
ethanol reversible peroxisomal transport | ethanol [cytosol] <-> ethanol [peroxisome] | several | - | - | -
FADH2 transporter, peroxisomal | FADH2 [cytosol] <-> FADH2 [peroxisome] | several | - | - | -
FAD transporter, peroxisomal | FAD [cytosol] <-> FAD [peroxisome] | several | - | Slc25a17 | -
formyl coa transport | formyl-coa(4-) [peroxisome] <-> formyl-coa(4-) [cytosol] | several | - | - | -
lipid, flip-flop intracellular transport | farnesyl diphosphate [peroxisome] <-> farnesyl diphosphate [endoplasmic reticulum] | several | - | - | -
Glycerol phopshate free diffusion | glycerol 3-phosphate [peroxisome] <-> glycerol 3-phosphate [cytosol] | several | - | - | -
hydrogen peroxide peroxisomal transport via diffusion | hydrogen peroxide [cytosol] <-> hydrogen peroxide [peroxisome] | several | - | - | -
fatty acid intracellular transport | hexacosanoyl coa n c260coa c47h82n7o17p3s [cytosol] <-> hexacosanoyl coa n c260coa c47h82n7o17p3s [peroxisome] | several | - | - | -
7Alpha-Hydroxycholest-4-En-3-One 12Alpha-Hydroxylase | (25r)-3alpha,7alpha,12alpha-trihydroxy-5beta-cholestan-26-oyl coenzyme a [cytosol] <-> 3alpha,7alpha,12alpha-trihydroxy-5beta-cholestanoyl-coa [peroxisome] | several | - | LOC100770995 | -
HMR_3017 | atp c10h12n5o13p3 [cytosol] + h2o [cytosol] + 13z-eicosenoyl coenzyme a [cytosol] -> H+ [cytosol] + phosphate [cytosol] + adp c10h12n5o10p2 [cytosol] + 13z-eicosenoyl coenzyme a [peroxisome] | several | - | Idh3g or Pdzd4 or Abcd1 or Slc6a8 or Pnck or Dusp9 or Ssr4 or Srpk3 or Bcap31 or Plxnb3 or L1cam | -
HMR 3023 | 17z-hexacosenoyl coenzyme a [cytosol] -> 17z-hexacosenoyl coenzyme a [peroxisome] | several | - | Abcd1 | -
hypoxanthine diffusion in peroxisome | hypoxanthine [cytosol] -> hypoxanthine [peroxisome] | several | - | - | -
Transport reaction for malate | (s)-malate(2-) [peroxisome] <-> (s)-malate(2-) [cytosol] | several | - | - | -
NADH transporter, peroxisome | NADH [cytosol] <-> NADH [peroxisome] | several | - | Slc25a17 | -
transport of NAD into peroxisome | NAD+ [peroxisome] <-> NAD+ [cytosol] | several | - | - | -
sodium transport via diffusion (peroxisome) | sodium [cytosol] <-> sodium [peroxisome] | several | - | Pxmp2 or Pex11a or LOC100771214 | -
ammonia peroxisomal transport | ammonium [cytosol] <-> ammonium [peroxisome] | several | - | Pxmp2 or Pex11a or LOC100771214 | -
fatty acid intracellular transport | atp c10h12n5o13p3 [cytosol] + h2o [cytosol] + 9-octadecenoyl-coa; cis-9-octadecenoyl-coa [cytosol] <-> H+ [cytosol] + phosphate [cytosol] + adp c10h12n5o10p2 [cytosol] + 9-octadecenoyl coenzyme a [peroxisome] | several | - | - | -
Phosphate transporter, peroxisome | phosphate [cytosol] <-> phosphate [peroxisome] | several | - | - | -
pristcoa peroxisomal transport | pristanoyl-coa; 2,6,10,14-tetramethylpentadecanoyl-coa [peroxisome] <-> pristanoyl-coa; 2,6,10,14-tetramethylpentadecanoyl-coa [cytosol] | several | - | - | -
Sterol carrier protein 2 | phytanoyl-coa(4-) [cytosol] <-> phytanoyl-coa(4-) [peroxisome] | several | - | Scp2 | -
Sterol carrier protein 2 | 4,8 dimethylnonanoyl-coa [cytosol] <-> 4,8 dimethylnonanoyl-coa [peroxisome] | several | - | Scp2 | -
succinate transporter, peroxisome | succinate [cytosol] <-> succinate [peroxisome] | several | - | - | -
SameRxns133 | chloride [peroxisome] <-> chloride [extracellular space] | several | - | - | -
fatty acid intracellular transport | tetracosahexaenoyl coenzyme a [cytosol] <-> tetracosahexaenoyl coenzyme a [peroxisome] | several | - | - | -
fatty acid intracellular transport | tetracosapentaenoyl coenzyme a, n-3 [cytosol] <-> tetracosapentaenoyl coenzyme a, n-3 [peroxisome] | several | - | - | -
fatty acid intracellular transport | tetracosapentaenoyl coenzyme a, n-6 [cytosol] <-> tetracosapentaenoyl coenzyme a, n-6 [peroxisome] | several | - | - | -
fatty acid intracellular transport | tetracosatetraenoyl coenzyme a [cytosol] <-> tetracosatetraenoyl coenzyme a [peroxisome] | several | - | - | -
urate export from peroxisome | urate c5h4n4o3 [peroxisome] -> urate c5h4n4o3 [cytosol] | several | - | - | -
Neurotransmitter:Sodium Symporter (NSS) TCDB:2.A.22.3.3 | taurine c2h7no3s [cytosol] -> taurine c2h7no3s [peroxisome] | several | - | Slc6a6 | -
MCT 1 Transport reaction | (r)-mevalonate; 3,5-dihydroxy-3-methylvaleric acid [cytosol] <-> (r)-mevalonate; 3,5-dihydroxy-3-methylvaleric acid [peroxisome] | several | - | Slc16a1 | -
Free diffusion | dihydroxyacetone phosphate [cytosol] <-> dihydroxyacetone phosphate [peroxisome] | several | - | - | -
ATP-binding Cassette (ABC) TCDB:3.A.1.203.3 | atp c10h12n5o13p3 [cytosol] + h2o [cytosol] + arachidonic acid [cytosol] -> H+ [cytosol] + phosphate [cytosol] + adp c10h12n5o10p2 [cytosol] + arachidonic acid [peroxisome] | several | - | Abca1 | -
ATP-binding Cassette (ABC) TCDB:3.A.1.203.3 | atp c10h12n5o13p3 [cytosol] + h2o [cytosol] + linoleic coenzyme a [cytosol] -> H+ [cytosol] + phosphate [cytosol] + adp c10h12n5o10p2 [cytosol] + linoleic coenzyme a [peroxisome] | several | - | Abcd1 | -
Major Facilitator(MFS) TCDB:2.A.1.13.1 | H+ [peroxisome] + (s)-lactate [peroxisome] <-> H+ [cytosol] + (s)-lactate [cytosol] | several | - | Slc16a1 | -
ATP-binding Cassette (ABC) TCDB:3.A.1.203.1 | atp c10h12n5o13p3 [cytosol] + h2o [cytosol] + 3alpha,7alpha,12alpha-trihydroxy-5beta-cholestanoate [cytosol] -> H+ [cytosol] + phosphate [cytosol] + adp c10h12n5o10p2 [cytosol] + 3alpha,7alpha,12alpha-trihydroxy-5beta-cholestanoate [peroxisome] | several | - | Abcd3 | -
ATP-binding Cassette (ABC) TCDB:3.A.1.203.1 | atp c10h12n5o13p3 [cytosol] + h2o [cytosol] + 3alpha,7alpha-dihydroxy-5beta-cholestanate [cytosol] -> H+ [cytosol] + phosphate [cytosol] + adp c10h12n5o10p2 [cytosol] + 3alpha,7alpha-dihydroxy-5beta-cholestanate [peroxisome] | several | - | Abcd3 | -
Transportof 3-Hydroxy-Sebacic Acid, Peroxisomal | 3-Hydroxydecanedioic acid [peroxisome] -> 3-Hydroxydecanedioic acid [cytosol] | several | - | - | -
Transport of 3-Hydoxy-Suberic Acid, Peroxisomal | 3-Hydroxysuberic acid [peroxisome] -> 3-Hydroxysuberic acid [cytosol] | several | - | - | -
Transport of 25(r)tetrahca coenzyme a, peroxisomal | 25(r)tetrahca coenzyme a [cytosol] <-> 25(r)tetrahca coenzyme a [peroxisome] | several | - | - | -
Transport of 3,7,24thca coenzyme a, peroxisomal | 3,7,24thca coenzyme a [cytosol] <-> 3,7,24thca coenzyme a [peroxisome] | several | - | - | -
HMR_7596 | o-alkylglycerone phosphate(2-) [cytosol] <-> o-alkylglycerone phosphate(2-) [peroxisome] | several | - | - | -
HMR_2575 | 5,8,11,14,17-eicosapentenoic acid [cytosol] <-> 5,8,11,14,17-eicosapentenoic acid [peroxisome] | several | - | - | -
Transport of Bytyrylcarnitine from Peroxisomes | butyryl carnitine [peroxisome] <-> butyryl carnitine [cytosol] | several | - | Slc25a20 | -
Esterification of Butyrylcoa to Butyrylcarnitine for Transport | butanoyl-coa + l-carnitine <-> CoA + butyryl carnitine | peroxisome | - | Crot | -
Esterification of Of Hexanoylcoa for Transport into Cytosol | l-carnitine + hexanoyl-coa (n-c6:0coa) <-> CoA + hexanoyl carnitine | peroxisome | - | Crot | -
Transport of Hexanoylcarnitine into Cytosol | hexanoyl carnitine [peroxisome] <-> hexanoyl carnitine [cytosol] | several | - | Slc25a20 | -
carnitine-propcarnitine carrier, peroxisomal | l-carnitine [cytosol] + propionyl-carnitine [peroxisome] -> l-carnitine [peroxisome] + propionyl-carnitine [cytosol] | several | - | - | -
carnitine/acyl carnitine translocase, peroxisome | l-carnitine [peroxisome] + Malonylcarnitine [cytosol] -> l-carnitine [cytosol] + Malonylcarnitine [peroxisome] | several | - | - | -
carnitine/acyl carnitine translocase, peroxisome | l-carnitine [cytosol] + octanoyl carnitine [peroxisome] -> l-carnitine [peroxisome] + octanoyl carnitine [cytosol] | several | - | Crot | -
carnitine/acyl carnitine translocase, peroxisome | l-carnitine [cytosol] + linoleyl carnitine [peroxisome] -> l-carnitine [peroxisome] + linoleyl carnitine [cytosol] | several | - | - | -
carnitine/acyl carnitine translocase, ER | l-carnitine [cytosol] + c20:4 carnitine [endoplasmic reticulum] <-> l-carnitine [endoplasmic reticulum] + c20:4 carnitine [cytosol] | several | - | - | -